# Cardiolipin Biosynthesis CL(i-14:0/23:0/24:0/24:0) (SMP0288166)

Organism: Homo sapiens
Category: Metabolite Pathway / Metabolic

## Reactions among these elements
1. Dihydroxyacetone phosphate + NADH => Glycerol 3-phosphate + NAD; enzyme: Glycerol-3-phosphate dehydrogenase [NAD(+)], cytoplasmic (GPD1)
2. Isotetradecanoyl-CoA + Glycerol 3-phosphate => Coenzyme A + LysoPA(i-14:0/0:0); enzyme: Glycerol-3-phosphate acyltransferase (GPAM)

## Proteins
Glycerol-3-phosphate dehydrogenase [NAD(+)], cytoplasmic (GPD1, P21695); 1-Acyl-sn-glycerol-3-phosphate acyltransferase epsilon (AGPAT5, Q9NUQ2); Phosphatidate cytidylyltransferase 2 (CDS2, O95674); CDP-diacylglycerol--glycerol-3-phosphate 3-phosphatidyltransferase, mitochondrial (PGS1, Q32NB8); Phosphatidylglycerophosphatase and protein-tyrosine phosphatase 1 (PTPMT1, Q8WUK0); Cardiolipin synthase (CRLS1, Q9UJA2); Glycerol-3-phosphate acyltransferase

## Genes in the diagram
GPAM

## Metabolites
CDP-DG(24:0/24:0); Coenzyme A; Cytidine monophosphate; Cytidine triphosphate; Dihydroxyacetone phosphate; Glycerol 3-phosphate; Hydrogen Ion; Isotetradecanoyl-CoA; LysoPA(i-14:0/0:0); NAD; NADH; PG(16:0/16:0); Phosphate; Pyrophosphate; Water

## Summary
Cardiolipin (CL) is an important component of the inner mitochondrial membrane where it constitutes about 20% of the total lipid composition. It is essential for the optimal function of numerous enzymes that are involved in mitochondrial energy metabolism (Wikipedia). Cardiolipin biosynthesis occurs mainly in the mitochondria, but there also exists an alternative synthesis route for CDP-diacylglycerol that takes place in the endoplasmic reticulum. This second route may supplement this pathway. All membrane-localized enzymes are coloured dark green in the image. First, dihydroxyacetone phosphate (or glycerone phosphate) from glycolysis is used by the cytosolic enzyme glycerol-3-phosphate dehydrogenase [NAD(+)] to synthesize sn-glycerol 3-phosphate. Second, the mitochondrial outer membrane enzyme glycerol-3-phosphate acyltransferase esterifies an acyl-group to the sn-1 position of sn-glycerol 3-phosphate to form 1-acyl-sn-glycerol 3-phosphate (lysophosphatidic acid or LPA). Third, the enzyme 1-acyl-sn-glycerol-3-phosphate acyltransferase converts LPA into phosphatidic acid (PA or 1,2-diacyl-sn-glycerol 3-phosphate) by esterifying an acyl-group to the sn-2 position of the glycerol backbone. PA is then transferred to the inner mitochondrial membrane to continue cardiolipin synthesis. Fourth, magnesium-dependent phosphatidate cytidylyltransferase catalyzes the conversion of PA into CDP-diacylglycerol. Fifth, CDP-diacylglycerol--glycerol-3-phosphate 3-phosphatidyltransferase synthesizes phosphatidylglycerophosphate (PGP). Sixth, phosphatidylglycerophosphatase and protein-tyrosine phosphatase dephosphorylates PGP to form phosphatidylglycerol (PG). Last, cardiolipin synthase catalyzes the synthesis of cardiolipin by transferring a phosphatidyl group from a second CDP-diacylglycerol to PG. It requires a divalent metal cation cofactor.

## References
PMID 16678169, PMID 21173190, PMID 22409430, PMID 18238778, PMID 24549054, PMID 7772607, PMID 14702039, PMID 17974005